46867.0 (lanl/friendlyNets): Alanine, aspartate and glutamate metabolism
Organism: Clostridium chauvoei
11 reactions and 14 genes.
The model file names no subsystems; reactions are grouped by the subsystem or pathway that their identifiers have in BiGG, VMH, KEGG or MetaCyc, so a group may be only a fragment of its pathway.

1. Carbon-dioxide:ammonia ligase (ADP-forming,carbamate-phosphorylating), EC 6.3.4.16, 6.3.4.16-
   H2O + 2 ATP + CO2 + NH3 => Carbamoylphosphate + 2 ADP + Phosphate + 3 H+  (cytosol)
   Genes: BTM20_RS12185

2. L-Alanine:glyoxylate aminotransferase, EC 2.6.1.44
   L-Alanine + Glyoxalate => Pyruvate + Glycine  (cytosol)

3. 2-(Nomega-L-arginino)succinate arginine-lyase (fumarate-forming), EC 4.3.2.1
   L-Argininosuccinate <=> L-Arginine + Fumarate  (cytosol)
   Genes: argH

4. L-Aspartate ammonia-lyase, EC 3.5.1.38, 4.3.1.1
   NH3 + Fumarate => L-Aspartate  (cytosol)

5. L-Aspartate:ammonia ligase (AMP-forming), EC 6.3.1.1, 6.3.5.4
   ATP + NH3 + L-Aspartate => L-Asparagine + PPi + AMP + 2 H+  (cytosol)
   Genes: asnA

6. L-Aspartate:2-oxoglutarate aminotransferase, EC 2.6.1.1
   2-Oxoglutarate + L-Aspartate <=> L-Glutamate + Oxaloacetate  (cytosol)
   Genes: pdxR or pdxR or BTM20_RS07205 or BTM20_RS04870

7. L-glutamine:D-fructose-6-phosphate isomerase (deaminating), EC 2.6.1.16
   L-Glutamine + D-fructose-6-phosphate <=> L-Glutamate + D-Glucosamine phosphate  (cytosol)
   Genes: glmS

8. L-Glutamate:ammonia ligase (ADP-forming), EC 6.3.1.2
   ATP + NH3 + L-Glutamate => ADP + Phosphate + L-Glutamine + H+  (cytosol)
   Genes: BTM20_RS00340

9. L-Glutamine amidohydrolase, EC 3.5.1.2, 3.5.1.38, 6.3.5.4
   H2O + L-Glutamine => NH3 + L-Glutamate  (cytosol)
   Genes: carB or carA or BTM20_RS05770 or glsA

10. L-Glutamate:NADP+ oxidoreductase (deaminating), EC 1.4.1.3, 1.4.1.4
   H2O + NADP + L-Glutamate <=> NADPH + NH3 + 2-Oxoglutarate + H+  (cytosol)
   Genes: gdhA

11. L-Citrulline:L-aspartate ligase (AMP-forming), EC 6.3.4.5
   Citrulline + ATP + L-Aspartate => PPi + AMP + 2 H+ + L-Argininosuccinate  (cytosol)
   Genes: BTM20_RS10840

Genes: argH, asnA, glmS, BTM20_RS00340, BTM20_RS12185, carB, carA, BTM20_RS05770, glsA, gdhA, pdxR, BTM20_RS07205, BTM20_RS04870, BTM20_RS10840